Gut microbiome atlas model msp_0083: Ether lipid metabolism
Organism: Parabacteroides johnsonii (metagenomic species pangenome msp_0083)
5 reactions.
The model file names no subsystems; reactions are grouped by the subsystem or pathway that their identifiers have in BiGG, VMH, KEGG or MetaCyc, so a group may be only a fragment of its pathway.

1. 1-Alkyl-2-acetyl-sn-glycero-3-phosphocholine acetohydrolase (rxn03077), EC 3.1.1.47
   H2O + 2-Acetyl-1-alkyl-sn-glycero-3-phosphocholine => Acetate + H+ + 1-Alkyl-sn-glycero-3-phosphocholine  (cytosol)

2. Acetyl-CoA:1-alkyl-sn-glycero-3-phosphate 2-O-acetyltransferase (rxn06664), EC 2.3.1.51
   Acyl-CoA + 1-Alkyl-sn-glycero-3-phosphate => CoA + 2-Acyl-1-alkyl-sn-glycero-3-phosphate  (cytosol)

3. Plasmenylethanolamine 2-acylhydrolase (rxn07256), EC 3.1.1.4
   H2O + Plasmenylethanolamine => Carboxylic acid + H+ + 1-Alkenylglycerophosphoethanolamine  (cytosol)

4. Plasmenylethanolamine ethanolamine phosphohydrolase (rxn07258), EC 3.1.4.3
   H2O + H+ + Plasmenylethanolamine => Phosphoethanolamine + 1-Alkenyl-2-acylglycerol  (cytosol)

5. Plasmanylcholine 2-acylhydrolase (rxn07264), EC 3.1.1.4
   H2O + 1-Radyl-2-acyl-sn-glycero-3-phosphocholine => Carboxylic acid + H+ + 1-Alkyl-sn-glycero-3-phosphocholine  (cytosol)